modelSCE_SOD (edkerk/pcSecYeastSpecies): Reactions with no subsystem (part 112 of 128)
Organism: Saccharomyces cerevisiae S288C
21258 reactions and 874 genes.

- YIL039W_M9_misf -> YIL039W_M9_misf_G1 in the endoplasmic reticulum. YIL039W M9 ERAD2B, no gene assigned.
- 5 H2O + YIL039W_M9_misf_G1 -> 5 D-mannose + YIL039W_M9_misf_G2 in the endoplasmic reticulum. YIL039W_M9_ER demanosylation_s_ERAD3A_sec_Mns1p_complex, no gene assigned.
- 5 H2O + YIL039W_M9_misf_G2 -> 5 D-mannose + YIL039W_M9_misf_G3 in the endoplasmic reticulum. YIL039W_M9_ERNG_FL_NG_Htm1p_Pdi1P complex ER demanosylation, no gene assigned.
- YIL039W_M9_misf_G3 -> YIL039W_M9_misf_G4 in the endoplasmic reticulum. YIL039W M9 GPImisfoldII, no gene assigned.
- YIL039W_M9_misf_G4 -> YIL039W_M9_misf_G5 in the endoplasmic reticulum. YIL039W M9 sec Cue1p Ubc6p Ubc7p Hrd1p Hrd3p Der1p complex, no gene assigned.
- YIL039W_M9_misf_G4 -> YIL039W_M9_misf_G5 in the endoplasmic reticulum. YIL039W M9 ERADM2 sec Cue1p Ubc6p Ubc7p Doa10p complex, no gene assigned.
- YIL039W_M9_misf -> YIL039W_M9_misf2 in the endoplasmic reticulum. YIL039W M9 cycle accumulation, no gene assigned.
- 120 H2O + 120 ATP + YIL039W_M9_misf2 -> 120 H+ + 120 phosphate + 120 ADP + YIL039W_M9_misfolding_acc in the endoplasmic reticulum. YIL039W M9 cycle accumulation sec acc kar2p complex, no gene assigned.
- YIL068C_peptide -> YIL068C_folding in the cytoplasm. YIL068C folding into c, no gene assigned.
- YIL068C_folding -> YIL068C_misfolding in the cytoplasm. YIL068C Misfolding, no gene assigned.
- YIL068C_misfolding -> YIL068C_subunit in the cytoplasm. YIL068C Misfolding, no gene assigned.
- 1046 H2O + 1046 ATP + YIL068C_subunit -> 1046 H+ + 1046 phosphate + 76 L-glutamate + 22 L-methionine + 35 L-alanine + 36 L-glutamine + 1046 ADP + 56 L-aspartate + 30 L-glycine + 32 L-arginine + 39 L-asparagine + 52 L-serine + 9 L-cysteine + 12 L-histidine + 68 L-isoleucine + 18 L-proline + 42 L-threonine + 7 L-tryptophan + 30 L-tyrosine + 83 L-leucine + 68 L-lysine + 42 L-phenylalanine + 49 L-valine in the cytoplasm. r_YIL068C_subunit_degradation, no gene assigned.
- YIL076W_peptide -> YIL076W_translocate_1 in the cytoplasm. YIL076W_Post_translation_PSTA_sec_RAC_complex, no gene assigned.
- H2O + ATP + YIL076W_translocate_1 -> H+ + phosphate + ADP + YIL076W_translocate_2 in the cytoplasm. YIL076W_Post_translation_PSTA_sec_Ssa1_Ydj1_Snl1_complex, no gene assigned.
- YIL076W_translocate_2 -> YIL076W_translocate_3 in the cytoplasm. YIL076W_Post_translation_PSTA_sec_SEC61SEC63C_complex, no gene assigned.
- YIL109C_peptide -> YIL109C_folding in the cytoplasm. YIL109C folding into c, no gene assigned.
- YIL109C_folding -> YIL109C_misfolding in the cytoplasm. YIL109C Misfolding, no gene assigned.
- YIL109C_misfolding -> YIL109C_subunit in the cytoplasm. YIL109C Misfolding, no gene assigned.
- 1203 H2O + 1203 ATP + YIL109C_subunit -> 1203 H+ + 1203 phosphate + 41 L-glutamate + 38 L-methionine + 66 L-alanine + 58 L-glutamine + 1203 ADP + 52 L-aspartate + 41 L-glycine + 46 L-arginine + 56 L-asparagine + 74 L-serine + 14 L-cysteine + 18 L-histidine + 57 L-isoleucine + 69 L-proline + 44 L-threonine + 3 L-tryptophan + 34 L-tyrosine + 93 L-leucine + 34 L-lysine + 35 L-phenylalanine + 54 L-valine in the cytoplasm. r_YIL109C_subunit_degradation, no gene assigned.
- YIR022W_peptide -> YIR022W_translocate_1 in the cytoplasm. YIR022W signal peptide recognition, no gene assigned.
- YIR022W_translocate_1 -> YIR022W_translocate_2 in the cytoplasm. YIR022W signal peptide recognition, no gene assigned.
- 2 H2O + 2 GTP + YIR022W_translocate_2 -> H+ + 2 phosphate + 2 GDP + YIR022W_translocate_3 in the cytoplasm. Biding of YIR022W-SRPC-SRC to the translocator SEC61C SRCPC and SRC dissociation, no gene assigned.
- 2 H2O + 2 GTP + YIR022W_translocate_2 -> H+ + 2 phosphate + 2 GDP + YIR022W_translocate_3 in the cytoplasm. Biding of YIR022W-SRPC-SRC to the translocator SEC61C alternative SRCPC and SRC dissociation, no gene assigned.
- Glucose(3)Mannose(9)GlucoseNAc(2)-PP-dolichol + YIR022W -> dolichyl phosphate + YIR022W_G3M9 in the endoplasmic reticulum. YIR022W_ERNG_NG_OSTC_complex ER N-glycosylation, no gene assigned.
- H2O + YIR022W_G3M9 -> D-glucose + YIR022W_G2M9 in the endoplasmic reticulum. YIR022W_ERNG_FLI_NG_Cwh41p_complex ER Glycan trimming I, no gene assigned.
- H2O + YIR022W_G2M9 -> D-glucose + YIR022W_G1M9 in the endoplasmic reticulum. YIR022W_ERNG_FLII_NG_Rot2p_complex ER Glycan trimming II, no gene assigned.
- H2O + YIR022W_G1M9 -> D-glucose + YIR022W_M9 in the endoplasmic reticulum. YIR022W_ERNG_FLIII_NG_Rot2p_complex ER Glycan trimming III, no gene assigned.
- H2O + YIR022W_M9 -> D-mannose + YIR022W_M8 in the endoplasmic reticulum. YIR022W_ERNG_FLIV_NG_Mns1p_complex ER demanosylation I, no gene assigned.
- H2O + GTP + YIR022W_M8 -> H+ + phosphate + GDP + YIR022W_M8_COP_coated in the endoplasmic reticulum. YIR022W_M8_COPII_TransM_ERGL1B_sec_Sec12p_Sar1p_Sec23p_Sec24p_Bet1p_Bos1p_complex Pre budding complex forming for soluble proteins, no gene assigned.
- 4 H2O + 4 ATP + YIR022W_M9 -> 4 H+ + 4 phosphate + 4 ADP + YIR022W_M9_misf in the endoplasmic reticulum. YIR022W M9 ERAD misfold sec Kar2p complex, no gene assigned.
- YIR022W_M9_misf -> YIR022W_M9_misf_G1 in the endoplasmic reticulum. YIR022W M9 ERAD2B, no gene assigned.
- H2O + YIR022W_M9_misf_G1 -> D-mannose + YIR022W_M9_misf_G2 in the endoplasmic reticulum. YIR022W_M9_ER demanosylation_s_ERAD3A_sec_Mns1p_complex, no gene assigned.
- H2O + YIR022W_M9_misf_G2 -> D-mannose + YIR022W_M9_misf_G3 in the endoplasmic reticulum. YIR022W_M9_ERNG_FL_NG_Htm1p_Pdi1P complex ER demanosylation, no gene assigned.
- YIR022W_M9_misf_G3 -> YIR022W_M9_misf_G4 in the endoplasmic reticulum. YIR022W M9 GPImisfoldII, no gene assigned.
- YIR022W_M9_misf_G4 -> YIR022W_M9_misf_G5 in the endoplasmic reticulum. YIR022W M9 sec Cue1p Ubc6p Ubc7p Hrd1p Hrd3p Der1p complex, no gene assigned.
- YIR022W_M9_misf_G4 -> YIR022W_M9_misf_G5 in the endoplasmic reticulum. YIR022W M9 ERADM2 sec Cue1p Ubc6p Ubc7p Doa10p complex, no gene assigned.
- YIR022W_M9_misf -> YIR022W_M9_misf2 in the endoplasmic reticulum. YIR022W M9 cycle accumulation, no gene assigned.
- 40 H2O + 40 ATP + YIR022W_M9_misf2 -> 40 H+ + 40 phosphate + 40 ADP + YIR022W_M9_misfolding_acc in the endoplasmic reticulum. YIR022W M9 cycle accumulation sec acc kar2p complex, no gene assigned.
- YJL002C_peptide -> YJL002C_translocate_1 in the cytoplasm. YJL002C signal peptide recognition, no gene assigned.
- YJL002C_translocate_1 -> YJL002C_translocate_2 in the cytoplasm. YJL002C signal peptide recognition, no gene assigned.
- 2 H2O + 2 GTP + YJL002C_translocate_2 -> H+ + 2 phosphate + 2 GDP + YJL002C_translocate_3 in the cytoplasm. Biding of YJL002C-SRPC-SRC to the translocator SEC61C SRCPC and SRC dissociation, no gene assigned.
- 2 H2O + 2 GTP + YJL002C_translocate_2 -> H+ + 2 phosphate + 2 GDP + YJL002C_translocate_3 in the cytoplasm. Biding of YJL002C-SRPC-SRC to the translocator SEC61C alternative SRCPC and SRC dissociation, no gene assigned.
- 5 Glucose(3)Mannose(9)GlucoseNAc(2)-PP-dolichol + YJL002C -> 5 dolichyl phosphate + YJL002C_G3M9 in the endoplasmic reticulum. YJL002C_ERNG_NG_OSTC_complex ER N-glycosylation, no gene assigned.
- 5 H2O + YJL002C_G3M9 -> 5 D-glucose + YJL002C_G2M9 in the endoplasmic reticulum. YJL002C_ERNG_FLI_NG_Cwh41p_complex ER Glycan trimming I, no gene assigned.
- 5 H2O + YJL002C_G2M9 -> 5 D-glucose + YJL002C_G1M9 in the endoplasmic reticulum. YJL002C_ERNG_FLII_NG_Rot2p_complex ER Glycan trimming II, no gene assigned.
- 5 H2O + YJL002C_G1M9 -> 5 D-glucose + YJL002C_M9 in the endoplasmic reticulum. YJL002C_ERNG_FLIII_NG_Rot2p_complex ER Glycan trimming III, no gene assigned.
- 5 H2O + YJL002C_M9 -> 5 D-mannose + YJL002C_M8 in the endoplasmic reticulum. YJL002C_ERNG_FLIV_NG_Mns1p_complex ER demanosylation I, no gene assigned.
- H2O + GTP + YJL002C_M8 -> H+ + phosphate + GDP + YJL002C_M8_COP_coated in the endoplasmic reticulum. YJL002C_M8_COPII_TransM_ERGL1B_sec_Sec12p_Sar1p_Sec23p_Sec24p_Bet1p_Bos1p_complex Pre budding complex forming for soluble proteins, no gene assigned.
- 12 H2O + 12 ATP + YJL002C_M9 -> 12 H+ + 12 phosphate + 12 ADP + YJL002C_M9_misf in the endoplasmic reticulum. YJL002C M9 ERAD misfold sec Kar2p complex, no gene assigned.
- YJL002C_M9_misf -> YJL002C_M9_misf_G1 in the endoplasmic reticulum. YJL002C M9 ERAD2B, no gene assigned.
- 5 H2O + YJL002C_M9_misf_G1 -> 5 D-mannose + YJL002C_M9_misf_G2 in the endoplasmic reticulum. YJL002C_M9_ER demanosylation_s_ERAD3A_sec_Mns1p_complex, no gene assigned.
- 5 H2O + YJL002C_M9_misf_G2 -> 5 D-mannose + YJL002C_M9_misf_G3 in the endoplasmic reticulum. YJL002C_M9_ERNG_FL_NG_Htm1p_Pdi1P complex ER demanosylation, no gene assigned.
- YJL002C_M9_misf_G3 -> YJL002C_M9_misf_G4 in the endoplasmic reticulum. YJL002C M9 GPImisfoldII, no gene assigned.
- YJL002C_M9_misf_G4 -> YJL002C_M9_misf_G5 in the endoplasmic reticulum. YJL002C M9 sec Cue1p Ubc6p Ubc7p Hrd1p Hrd3p Der1p complex, no gene assigned.
- YJL002C_M9_misf_G4 -> YJL002C_M9_misf_G5 in the endoplasmic reticulum. YJL002C M9 ERADM2 sec Cue1p Ubc6p Ubc7p Doa10p complex, no gene assigned.
- YJL002C_M9_misf -> YJL002C_M9_misf2 in the endoplasmic reticulum. YJL002C M9 cycle accumulation, no gene assigned.
- 120 H2O + 120 ATP + YJL002C_M9_misf2 -> 120 H+ + 120 phosphate + 120 ADP + YJL002C_M9_misfolding_acc in the endoplasmic reticulum. YJL002C M9 cycle accumulation sec acc kar2p complex, no gene assigned.
- YJL024C_peptide -> YJL024C_folding in the cytoplasm. YJL024C folding into c, no gene assigned.
- YJL024C_folding -> YJL024C_misfolding in the cytoplasm. YJL024C Misfolding, no gene assigned.
- YJL024C_misfolding -> YJL024C_subunit in the cytoplasm. YJL024C Misfolding, no gene assigned.
- 252 H2O + 252 ATP + YJL024C_subunit -> 252 H+ + 252 phosphate + 16 L-glutamate + 3 L-methionine + 11 L-alanine + 14 L-glutamine + 252 ADP + 11 L-aspartate + 8 L-glycine + 5 L-arginine + 14 L-asparagine + 14 L-serine + 2 L-cysteine + L-histidine + 14 L-isoleucine + 5 L-proline + 12 L-threonine + 2 L-tryptophan + 5 L-tyrosine + 23 L-leucine + 8 L-lysine + 12 L-phenylalanine + 15 L-valine in the cytoplasm. r_YJL024C_subunit_degradation, no gene assigned.
- YJL034W_peptide -> YJL034W_translocate_1 in the cytoplasm. YJL034W signal peptide recognition, no gene assigned.
- YJL034W_translocate_1 -> YJL034W_translocate_2 in the cytoplasm. YJL034W signal peptide recognition, no gene assigned.
- 2 H2O + 2 GTP + YJL034W_translocate_2 -> H+ + 2 phosphate + 2 GDP + YJL034W_translocate_3 in the cytoplasm. Biding of YJL034W-SRPC-SRC to the translocator SEC61C SRCPC and SRC dissociation, no gene assigned.
- 2 H2O + 2 GTP + YJL034W_translocate_2 -> H+ + 2 phosphate + 2 GDP + YJL034W_translocate_3 in the cytoplasm. Biding of YJL034W-SRPC-SRC to the translocator SEC61C alternative SRCPC and SRC dissociation, no gene assigned.
- YJL085W_peptide -> YJL085W_folding in the cytoplasm. YJL085W folding into c, no gene assigned.
- YJL085W_folding -> YJL085W_misfolding in the cytoplasm. YJL085W Misfolding, no gene assigned.
- YJL085W_misfolding -> YJL085W_subunit in the cytoplasm. YJL085W Misfolding, no gene assigned.
- 809 H2O + 809 ATP + YJL085W_subunit -> 809 H+ + 809 phosphate + 48 L-glutamate + 15 L-methionine + 31 L-alanine + 32 L-glutamine + 809 ADP + 32 L-aspartate + 22 L-glycine + 25 L-arginine + 43 L-asparagine + 59 L-serine + 5 L-cysteine + 9 L-histidine + 46 L-isoleucine + 19 L-proline + 29 L-threonine + 4 L-tryptophan + 22 L-tyrosine + 71 L-leucine + 55 L-lysine + 26 L-phenylalanine + 31 L-valine in the cytoplasm. r_YJL085W_subunit_degradation, no gene assigned.
- YJL183W_peptide -> YJL183W_translocate_1 in the cytoplasm. YJL183W signal peptide recognition, no gene assigned.
- YJL183W_translocate_1 -> YJL183W_translocate_2 in the cytoplasm. YJL183W signal peptide recognition, no gene assigned.
- 2 H2O + 2 GTP + YJL183W_translocate_2 -> H+ + 2 phosphate + 2 GDP + YJL183W_translocate_3 in the cytoplasm. Biding of YJL183W-SRPC-SRC to the translocator SEC61C SRCPC and SRC dissociation, no gene assigned.
- 2 H2O + 2 GTP + YJL183W_translocate_2 -> H+ + 2 phosphate + 2 GDP + YJL183W_translocate_3 in the cytoplasm. Biding of YJL183W-SRPC-SRC to the translocator SEC61C alternative SRCPC and SRC dissociation, no gene assigned.
- YJL186W_peptide -> YJL186W_translocate_1 in the cytoplasm. YJL186W signal peptide recognition, no gene assigned.
- YJL186W_translocate_1 -> YJL186W_translocate_2 in the cytoplasm. YJL186W signal peptide recognition, no gene assigned.
- 2 H2O + 2 GTP + YJL186W_translocate_2 -> H+ + 2 phosphate + 2 GDP + YJL186W_translocate_3 in the cytoplasm. Biding of YJL186W-SRPC-SRC to the translocator SEC61C SRCPC and SRC dissociation, no gene assigned.
- 2 H2O + 2 GTP + YJL186W_translocate_2 -> H+ + 2 phosphate + 2 GDP + YJL186W_translocate_3 in the cytoplasm. Biding of YJL186W-SRPC-SRC to the translocator SEC61C alternative SRCPC and SRC dissociation, no gene assigned.
- 4 Glucose(3)Mannose(9)GlucoseNAc(2)-PP-dolichol + YJL186W -> 4 dolichyl phosphate + YJL186W_G3M9 in the endoplasmic reticulum. YJL186W_ERNG_NG_OSTC_complex ER N-glycosylation, no gene assigned.
- 4 H2O + YJL186W_G3M9 -> 4 D-glucose + YJL186W_G2M9 in the endoplasmic reticulum. YJL186W_ERNG_FLI_NG_Cwh41p_complex ER Glycan trimming I, no gene assigned.
- 4 H2O + YJL186W_G2M9 -> 4 D-glucose + YJL186W_G1M9 in the endoplasmic reticulum. YJL186W_ERNG_FLII_NG_Rot2p_complex ER Glycan trimming II, no gene assigned.
- 4 H2O + YJL186W_G1M9 -> 4 D-glucose + YJL186W_M9 in the endoplasmic reticulum. YJL186W_ERNG_FLIII_NG_Rot2p_complex ER Glycan trimming III, no gene assigned.
- 4 H2O + YJL186W_M9 -> 4 D-mannose + YJL186W_M8 in the endoplasmic reticulum. YJL186W_ERNG_FLIV_NG_Mns1p_complex ER demanosylation I, no gene assigned.
- H2O + GTP + YJL186W_M8 -> H+ + phosphate + GDP + YJL186W_M8_COP_coated in the endoplasmic reticulum. YJL186W_M8_s_COPII_normal_ERGL1A_sec_Sec12p_Sar1p_Sec23p_Sec24p_Erv29p_Bet1p_Bos1p_complex Pre budding complex forming for soluble proteins, no gene assigned.
- 15 H2O + 15 ATP + YJL186W_M9 -> 15 H+ + 15 phosphate + 15 ADP + YJL186W_M9_misf in the endoplasmic reticulum. YJL186W M9 ERAD misfold sec Kar2p complex, no gene assigned.
- YJL186W_M9_misf -> YJL186W_M9_misf_G1 in the endoplasmic reticulum. YJL186W M9 ERAD2B, no gene assigned.
- 4 H2O + YJL186W_M9_misf_G1 -> 4 D-mannose + YJL186W_M9_misf_G2 in the endoplasmic reticulum. YJL186W_M9_ER demanosylation_s_ERAD3A_sec_Mns1p_complex, no gene assigned.
- 4 H2O + YJL186W_M9_misf_G2 -> 4 D-mannose + YJL186W_M9_misf_G3 in the endoplasmic reticulum. YJL186W_M9_ERNG_FL_NG_Htm1p_Pdi1P complex ER demanosylation, no gene assigned.
- YJL186W_M9_misf_G3 -> YJL186W_M9_misf_G4 in the endoplasmic reticulum. YJL186W M9 GPImisfoldII, no gene assigned.
- YJL186W_M9_misf_G4 -> YJL186W_M9_misf_G5 in the endoplasmic reticulum. YJL186W_M9_Survaliancecplx formation of misfoled protein_Yos9p_Hrd3p_Hrd1p_Usa1p_Der1p, no gene assigned.
- YJL186W_M9_misf -> YJL186W_M9_misf2 in the endoplasmic reticulum. YJL186W M9 cycle accumulation, no gene assigned.
- 150 H2O + 150 ATP + YJL186W_M9_misf2 -> 150 H+ + 150 phosphate + 150 ADP + YJL186W_M9_misfolding_acc in the endoplasmic reticulum. YJL186W M9 cycle accumulation sec acc kar2p complex, no gene assigned.
- YJR010C_A_peptide -> YJR010C_A_translocate_1 in the cytoplasm. YJR010C_A signal peptide recognition, no gene assigned.
- YJR010C_A_translocate_1 -> YJR010C_A_translocate_2 in the cytoplasm. YJR010C_A signal peptide recognition, no gene assigned.
- 2 H2O + 2 GTP + YJR010C_A_translocate_2 -> H+ + 2 phosphate + 2 GDP + YJR010C_A_translocate_3 in the cytoplasm. Biding of YJR010C_A-SRPC-SRC to the translocator SEC61C SRCPC and SRC dissociation, no gene assigned.
- 2 H2O + 2 GTP + YJR010C_A_translocate_2 -> H+ + 2 phosphate + 2 GDP + YJR010C_A_translocate_3 in the cytoplasm. Biding of YJR010C_A-SRPC-SRC to the translocator SEC61C alternative SRCPC and SRC dissociation, no gene assigned.
- YJR031C_peptide -> YJR031C_folding in the cytoplasm. YJR031C folding into c, no gene assigned.
- YJR031C_folding -> YJR031C_misfolding in the cytoplasm. YJR031C Misfolding, no gene assigned.
- YJR031C_misfolding -> YJR031C_subunit in the cytoplasm. YJR031C Misfolding, no gene assigned.
- 1830 H2O + 1830 ATP + YJR031C_subunit -> 1830 H+ + 1830 phosphate + 99 L-glutamate + 26 L-methionine + 69 L-alanine + 58 L-glutamine + 1830 ADP + 101 L-aspartate + 45 L-glycine + 49 L-arginine + 82 L-asparagine + 134 L-serine + 16 L-cysteine + 19 L-histidine + 127 L-isoleucine + 45 L-proline + 76 L-threonine + 8 L-tryptophan + 35 L-tyrosine + 175 L-leucine + 92 L-lysine + 73 L-phenylalanine + 80 L-valine in the cytoplasm. r_YJR031C_subunit_degradation, no gene assigned.
- YJR075W_peptide -> YJR075W_translocate_1 in the cytoplasm. YJR075W signal peptide recognition, no gene assigned.
- YJR075W_translocate_1 -> YJR075W_translocate_2 in the cytoplasm. YJR075W signal peptide recognition, no gene assigned.
- 2 H2O + 2 GTP + YJR075W_translocate_2 -> H+ + 2 phosphate + 2 GDP + YJR075W_translocate_3 in the cytoplasm. Biding of YJR075W-SRPC-SRC to the translocator SEC61C SRCPC and SRC dissociation, no gene assigned.
- 2 H2O + 2 GTP + YJR075W_translocate_2 -> H+ + 2 phosphate + 2 GDP + YJR075W_translocate_3 in the cytoplasm. Biding of YJR075W-SRPC-SRC to the translocator SEC61C alternative SRCPC and SRC dissociation, no gene assigned.
- Glucose(3)Mannose(9)GlucoseNAc(2)-PP-dolichol + YJR075W -> dolichyl phosphate + YJR075W_G3M9 in the endoplasmic reticulum. YJR075W_ERNG_NG_OSTC_complex ER N-glycosylation, no gene assigned.
- H2O + YJR075W_G3M9 -> D-glucose + YJR075W_G2M9 in the endoplasmic reticulum. YJR075W_ERNG_FLI_NG_Cwh41p_complex ER Glycan trimming I, no gene assigned.
- H2O + YJR075W_G2M9 -> D-glucose + YJR075W_G1M9 in the endoplasmic reticulum. YJR075W_ERNG_FLII_NG_Rot2p_complex ER Glycan trimming II, no gene assigned.
- H2O + YJR075W_G1M9 -> D-glucose + YJR075W_M9 in the endoplasmic reticulum. YJR075W_ERNG_FLIII_NG_Rot2p_complex ER Glycan trimming III, no gene assigned.
- H2O + YJR075W_M9 -> D-mannose + YJR075W_M8 in the endoplasmic reticulum. YJR075W_ERNG_FLIV_NG_Mns1p_complex ER demanosylation I, no gene assigned.
- H2O + GTP + YJR075W_M8 -> H+ + phosphate + GDP + YJR075W_M8_COP_coated in the endoplasmic reticulum. YJR075W_M8_COPII_TransM_ERGL1B_sec_Sec12p_Sar1p_Sec23p_Sec24p_Bet1p_Bos1p_complex Pre budding complex forming for soluble proteins, no gene assigned.
- 10 H2O + 10 ATP + YJR075W_M9 -> 10 H+ + 10 phosphate + 10 ADP + YJR075W_M9_misf in the endoplasmic reticulum. YJR075W M9 ERAD misfold sec Kar2p complex, no gene assigned.
- YJR075W_M9_misf -> YJR075W_M9_misf_G1 in the endoplasmic reticulum. YJR075W M9 ERAD2B, no gene assigned.
- H2O + YJR075W_M9_misf_G1 -> D-mannose + YJR075W_M9_misf_G2 in the endoplasmic reticulum. YJR075W_M9_ER demanosylation_s_ERAD3A_sec_Mns1p_complex, no gene assigned.
- H2O + YJR075W_M9_misf_G2 -> D-mannose + YJR075W_M9_misf_G3 in the endoplasmic reticulum. YJR075W_M9_ERNG_FL_NG_Htm1p_Pdi1P complex ER demanosylation, no gene assigned.
- YJR075W_M9_misf_G3 -> YJR075W_M9_misf_G4 in the endoplasmic reticulum. YJR075W M9 GPImisfoldII, no gene assigned.
- YJR075W_M9_misf_G4 -> YJR075W_M9_misf_G5 in the endoplasmic reticulum. YJR075W_M9_Survaliancecplx formation of misfoled protein_Yos9p_Hrd3p_Hrd1p_Usa1p_Der1p, no gene assigned.
- YJR075W_M9_misf -> YJR075W_M9_misf2 in the endoplasmic reticulum. YJR075W M9 cycle accumulation, no gene assigned.
- 100 H2O + 100 ATP + YJR075W_M9_misf2 -> 100 H+ + 100 phosphate + 100 ADP + YJR075W_M9_misfolding_acc in the endoplasmic reticulum. YJR075W M9 cycle accumulation sec acc kar2p complex, no gene assigned.
- YKL073W_peptide -> YKL073W_translocate_1 in the cytoplasm. YKL073W signal peptide recognition, no gene assigned.
- YKL073W_translocate_1 -> YKL073W_translocate_2 in the cytoplasm. YKL073W signal peptide recognition, no gene assigned.
- 2 H2O + 2 GTP + YKL073W_translocate_2 -> H+ + 2 phosphate + 2 GDP + YKL073W_translocate_3 in the cytoplasm. Biding of YKL073W-SRPC-SRC to the translocator SEC61C SRCPC and SRC dissociation, no gene assigned.
- 2 H2O + 2 GTP + YKL073W_translocate_2 -> H+ + 2 phosphate + 2 GDP + YKL073W_translocate_3 in the cytoplasm. Biding of YKL073W-SRPC-SRC to the translocator SEC61C alternative SRCPC and SRC dissociation, no gene assigned.
- 7 Glucose(3)Mannose(9)GlucoseNAc(2)-PP-dolichol + YKL073W -> 7 dolichyl phosphate + YKL073W_G3M9 in the endoplasmic reticulum. YKL073W_ERNG_NG_OSTC_complex ER N-glycosylation, no gene assigned.
- 7 H2O + YKL073W_G3M9 -> 7 D-glucose + YKL073W_G2M9 in the endoplasmic reticulum. YKL073W_ERNG_FLI_NG_Cwh41p_complex ER Glycan trimming I, no gene assigned.
- 7 H2O + YKL073W_G2M9 -> 7 D-glucose + YKL073W_G1M9 in the endoplasmic reticulum. YKL073W_ERNG_FLII_NG_Rot2p_complex ER Glycan trimming II, no gene assigned.
- 7 H2O + YKL073W_G1M9 -> 7 D-glucose + YKL073W_M9 in the endoplasmic reticulum. YKL073W_ERNG_FLIII_NG_Rot2p_complex ER Glycan trimming III, no gene assigned.
- 7 H2O + YKL073W_M9 -> 7 D-mannose + YKL073W_M8 in the endoplasmic reticulum. YKL073W_ERNG_FLIV_NG_Mns1p_complex ER demanosylation I, no gene assigned.
- H2O + GTP + YKL073W_M8 -> H+ + phosphate + GDP + YKL073W_M8_COP_coated in the endoplasmic reticulum. YKL073W_M8_s_COPII_normal_ERGL1A_sec_Sec12p_Sar1p_Sec23p_Sec24p_Erv29p_Bet1p_Bos1p_complex Pre budding complex forming for soluble proteins, no gene assigned.
- 22 H2O + 22 ATP + YKL073W_M9 -> 22 H+ + 22 phosphate + 22 ADP + YKL073W_M9_misf in the endoplasmic reticulum. YKL073W M9 ERAD misfold sec Kar2p complex, no gene assigned.
- YKL073W_M9_misf -> YKL073W_M9_misf_G1 in the endoplasmic reticulum. YKL073W M9 ERAD2B, no gene assigned.
- 7 H2O + YKL073W_M9_misf_G1 -> 7 D-mannose + YKL073W_M9_misf_G2 in the endoplasmic reticulum. YKL073W_M9_ER demanosylation_s_ERAD3A_sec_Mns1p_complex, no gene assigned.
- 7 H2O + YKL073W_M9_misf_G2 -> 7 D-mannose + YKL073W_M9_misf_G3 in the endoplasmic reticulum. YKL073W_M9_ERNG_FL_NG_Htm1p_Pdi1P complex ER demanosylation, no gene assigned.
- YKL073W_M9_misf_G3 -> YKL073W_M9_misf_G4 in the endoplasmic reticulum. YKL073W M9 GPImisfoldII, no gene assigned.
- YKL073W_M9_misf_G4 -> YKL073W_M9_misf_G5 in the endoplasmic reticulum. YKL073W_M9_Survaliancecplx formation of misfoled protein_Yos9p_Hrd3p_Hrd1p_Usa1p_Der1p, no gene assigned.
- YKL073W_M9_misf -> YKL073W_M9_misf2 in the endoplasmic reticulum. YKL073W M9 cycle accumulation, no gene assigned.
- 220 H2O + 220 ATP + YKL073W_M9_misf2 -> 220 H+ + 220 phosphate + 220 ADP + YKL073W_M9_misfolding_acc in the endoplasmic reticulum. YKL073W M9 cycle accumulation sec acc kar2p complex, no gene assigned.
- YKL135C_peptide -> YKL135C_translocate_1 in the cytoplasm. YKL135C_Post_translation_PSTA_sec_RAC_complex, no gene assigned.
- H2O + ATP + YKL135C_translocate_1 -> H+ + phosphate + ADP + YKL135C_translocate_2 in the cytoplasm. YKL135C_Post_translation_PSTA_sec_Ssa1_Ydj1_Snl1_complex, no gene assigned.
- YKL135C_translocate_2 -> YKL135C_translocate_3 in the cytoplasm. YKL135C_Post_translation_PSTA_sec_SEC61SEC63C_complex, no gene assigned.
- YKL154W_peptide -> YKL154W_translocate_1 in the cytoplasm. YKL154W signal peptide recognition, no gene assigned.
- YKL154W_translocate_1 -> YKL154W_translocate_2 in the cytoplasm. YKL154W signal peptide recognition, no gene assigned.
- 2 H2O + 2 GTP + YKL154W_translocate_2 -> H+ + 2 phosphate + 2 GDP + YKL154W_translocate_3 in the cytoplasm. Biding of YKL154W-SRPC-SRC to the translocator SEC61C SRCPC and SRC dissociation, no gene assigned.
- 2 H2O + 2 GTP + YKL154W_translocate_2 -> H+ + 2 phosphate + 2 GDP + YKL154W_translocate_3 in the cytoplasm. Biding of YKL154W-SRPC-SRC to the translocator SEC61C alternative SRCPC and SRC dissociation, no gene assigned.
- YKL210W_peptide -> YKL210W_folding in the cytoplasm. YKL210W folding into c, no gene assigned.
- YKL210W_folding -> YKL210W_misfolding in the cytoplasm. YKL210W Misfolding, no gene assigned.
- YKL210W_misfolding -> YKL210W_subunit in the cytoplasm. YKL210W Misfolding, no gene assigned.
- 1331 H2O + 1331 ATP + YKL210W_subunit -> 1331 H+ + 1331 phosphate + 71 L-glutamate + 15 L-methionine + 58 L-alanine + 34 L-glutamine + 1331 ADP + 81 L-aspartate + 66 L-glycine + 33 L-arginine + 61 L-asparagine + 73 L-serine + 10 L-cysteine + 16 L-histidine + 58 L-isoleucine + 49 L-proline + 53 L-threonine + 6 L-tryptophan + 25 L-tyrosine + 97 L-leucine + 79 L-lysine + 65 L-phenylalanine + 75 L-valine in the cytoplasm. r_YKL210W_subunit_degradation, no gene assigned.
- YKR001C_peptide -> YKR001C_folding in the cytoplasm. YKR001C folding into c, no gene assigned.
- YKR001C_folding -> YKR001C_misfolding in the cytoplasm. YKR001C Misfolding, no gene assigned.
- YKR001C_misfolding -> YKR001C_subunit in the cytoplasm. YKR001C Misfolding, no gene assigned.
- 915 H2O + 915 ATP + YKR001C_subunit -> 915 H+ + 915 phosphate + 53 L-glutamate + 15 L-methionine + 36 L-alanine + 31 L-glutamine + 915 ADP + 41 L-aspartate + 39 L-glycine + 31 L-arginine + 31 L-asparagine + 55 L-serine + 2 L-cysteine + 13 L-histidine + 60 L-isoleucine + 38 L-proline + 40 L-threonine + L-tryptophan + 17 L-tyrosine + 70 L-leucine + 64 L-lysine + 22 L-phenylalanine + 46 L-valine in the cytoplasm. r_YKR001C_subunit_degradation, no gene assigned.
- YKR068C_peptide -> YKR068C_translocate_1 in the cytoplasm. YKR068C_Post_translation_PSTA_sec_RAC_complex, no gene assigned.
- H2O + ATP + YKR068C_translocate_1 -> H+ + phosphate + ADP + YKR068C_translocate_2 in the cytoplasm. YKR068C_Post_translation_PSTA_sec_Ssa1_Ydj1_Snl1_complex, no gene assigned.
- YKR068C_translocate_2 -> YKR068C_translocate_3 in the cytoplasm. YKR068C_Post_translation_PSTA_sec_SEC61SEC63C_complex, no gene assigned.
- YLR066W_peptide -> YLR066W_translocate_1 in the cytoplasm. YLR066W signal peptide recognition, no gene assigned.
- YLR066W_translocate_1 -> YLR066W_translocate_2 in the cytoplasm. YLR066W signal peptide recognition, no gene assigned.
- 2 H2O + 2 GTP + YLR066W_translocate_2 -> H+ + 2 phosphate + 2 GDP + YLR066W_translocate_3 in the cytoplasm. Biding of YLR066W-SRPC-SRC to the translocator SEC61C SRCPC and SRC dissociation, no gene assigned.
- 2 H2O + 2 GTP + YLR066W_translocate_2 -> H+ + 2 phosphate + 2 GDP + YLR066W_translocate_3 in the cytoplasm. Biding of YLR066W-SRPC-SRC to the translocator SEC61C alternative SRCPC and SRC dissociation, no gene assigned.
- 2 Glucose(3)Mannose(9)GlucoseNAc(2)-PP-dolichol + YLR066W -> 2 dolichyl phosphate + YLR066W_G3M9 in the endoplasmic reticulum. YLR066W_ERNG_NG_OSTC_complex ER N-glycosylation, no gene assigned.
- 2 H2O + YLR066W_G3M9 -> 2 D-glucose + YLR066W_G2M9 in the endoplasmic reticulum. YLR066W_ERNG_FLI_NG_Cwh41p_complex ER Glycan trimming I, no gene assigned.
- 2 H2O + YLR066W_G2M9 -> 2 D-glucose + YLR066W_G1M9 in the endoplasmic reticulum. YLR066W_ERNG_FLII_NG_Rot2p_complex ER Glycan trimming II, no gene assigned.
- 2 H2O + YLR066W_G1M9 -> 2 D-glucose + YLR066W_M9 in the endoplasmic reticulum. YLR066W_ERNG_FLIII_NG_Rot2p_complex ER Glycan trimming III, no gene assigned.
- 2 H2O + YLR066W_M9 -> 2 D-mannose + YLR066W_M8 in the endoplasmic reticulum. YLR066W_ERNG_FLIV_NG_Mns1p_complex ER demanosylation I, no gene assigned.
- H2O + GTP + YLR066W_M8 -> H+ + phosphate + GDP + YLR066W_M8_COP_coated in the endoplasmic reticulum. YLR066W_M8_COPII_TransM_ERGL1B_sec_Sec12p_Sar1p_Sec23p_Sec24p_Bet1p_Bos1p_complex Pre budding complex forming for soluble proteins, no gene assigned.
- 5 H2O + 5 ATP + YLR066W_M9 -> 5 H+ + 5 phosphate + 5 ADP + YLR066W_M9_misf in the endoplasmic reticulum. YLR066W M9 ERAD misfold sec Kar2p complex, no gene assigned.
- YLR066W_M9_misf -> YLR066W_M9_misf_G1 in the endoplasmic reticulum. YLR066W M9 ERAD2B, no gene assigned.
- 2 H2O + YLR066W_M9_misf_G1 -> 2 D-mannose + YLR066W_M9_misf_G2 in the endoplasmic reticulum. YLR066W_M9_ER demanosylation_s_ERAD3A_sec_Mns1p_complex, no gene assigned.
- 2 H2O + YLR066W_M9_misf_G2 -> 2 D-mannose + YLR066W_M9_misf_G3 in the endoplasmic reticulum. YLR066W_M9_ERNG_FL_NG_Htm1p_Pdi1P complex ER demanosylation, no gene assigned.
- YLR066W_M9_misf_G3 -> YLR066W_M9_misf_G4 in the endoplasmic reticulum. YLR066W M9 GPImisfoldII, no gene assigned.
- YLR066W_M9_misf_G4 -> YLR066W_M9_misf_G5 in the endoplasmic reticulum. YLR066W M9 sec Cue1p Ubc6p Ubc7p Hrd1p Hrd3p Der1p complex, no gene assigned.
- YLR066W_M9_misf_G4 -> YLR066W_M9_misf_G5 in the endoplasmic reticulum. YLR066W M9 ERADM2 sec Cue1p Ubc6p Ubc7p Doa10p complex, no gene assigned.
- YLR066W_M9_misf -> YLR066W_M9_misf2 in the endoplasmic reticulum. YLR066W M9 cycle accumulation, no gene assigned.
- 50 H2O + 50 ATP + YLR066W_M9_misf2 -> 50 H+ + 50 phosphate + 50 ADP + YLR066W_M9_misfolding_acc in the endoplasmic reticulum. YLR066W M9 cycle accumulation sec acc kar2p complex, no gene assigned.
- YLR078C_peptide -> YLR078C_translocate_1 in the cytoplasm. YLR078C_Post_translation_PSTA_sec_RAC_complex, no gene assigned.
- H2O + ATP + YLR078C_translocate_1 -> H+ + phosphate + ADP + YLR078C_translocate_2 in the cytoplasm. YLR078C_Post_translation_PSTA_sec_Ssa1_Ydj1_Snl1_complex, no gene assigned.
- YLR078C_translocate_2 -> YLR078C_translocate_3 in the cytoplasm. YLR078C_Post_translation_PSTA_sec_SEC61SEC63C_complex, no gene assigned.
- YLR088W_peptide -> YLR088W_translocate_1 in the cytoplasm. YLR088W signal peptide recognition, no gene assigned.
- YLR088W_translocate_1 -> YLR088W_translocate_2 in the cytoplasm. YLR088W signal peptide recognition, no gene assigned.
- 2 H2O + 2 GTP + YLR088W_translocate_2 -> H+ + 2 phosphate + 2 GDP + YLR088W_translocate_3 in the cytoplasm. Biding of YLR088W-SRPC-SRC to the translocator SEC61C SRCPC and SRC dissociation, no gene assigned.
- 2 H2O + 2 GTP + YLR088W_translocate_2 -> H+ + 2 phosphate + 2 GDP + YLR088W_translocate_3 in the cytoplasm. Biding of YLR088W-SRPC-SRC to the translocator SEC61C alternative SRCPC and SRC dissociation, no gene assigned.
- YLR166C_peptide -> YLR166C_folding in the cytoplasm. YLR166C folding into c, no gene assigned.
- YLR166C_folding -> YLR166C_misfolding in the cytoplasm. YLR166C Misfolding, no gene assigned.
- YLR166C_misfolding -> YLR166C_subunit in the cytoplasm. YLR166C Misfolding, no gene assigned.
- 1132 H2O + 1132 ATP + YLR166C_subunit -> 1132 H+ + 1132 phosphate + 62 L-glutamate + 16 L-methionine + 29 L-alanine + 37 L-glutamine + 1132 ADP + 51 L-aspartate + 21 L-glycine + 26 L-arginine + 73 L-asparagine + 79 L-serine + 4 L-cysteine + 17 L-histidine + 79 L-isoleucine + 16 L-proline + 51 L-threonine + 5 L-tryptophan + 25 L-tyrosine + 108 L-leucine + 75 L-lysine + 47 L-phenylalanine + 51 L-valine in the cytoplasm. r_YLR166C_subunit_degradation, no gene assigned.
- YLR170C_peptide -> YLR170C_folding in the cytoplasm. YLR170C folding into c, no gene assigned.
- YLR170C_folding -> YLR170C_misfolding in the cytoplasm. YLR170C Misfolding, no gene assigned.
- YLR170C_misfolding -> YLR170C_subunit in the cytoplasm. YLR170C Misfolding, no gene assigned.
- 202 H2O + 202 ATP + YLR170C_subunit -> 202 H+ + 202 phosphate + 11 L-glutamate + 10 L-methionine + 6 L-alanine + 2 L-glutamine + 202 ADP + 10 L-aspartate + 5 L-glycine + 7 L-arginine + 8 L-asparagine + 9 L-serine + 3 L-cysteine + 4 L-histidine + 13 L-isoleucine + 3 L-proline + 10 L-threonine + L-tryptophan + 8 L-tyrosine + 16 L-leucine + 13 L-lysine + 5 L-phenylalanine + 13 L-valine in the cytoplasm. r_YLR170C_subunit_degradation, no gene assigned.
- YLR207W_peptide -> YLR207W_translocate_1 in the cytoplasm. YLR207W signal peptide recognition, no gene assigned.
- YLR207W_translocate_1 -> YLR207W_translocate_2 in the cytoplasm. YLR207W signal peptide recognition, no gene assigned.
- 2 H2O + 2 GTP + YLR207W_translocate_2 -> H+ + 2 phosphate + 2 GDP + YLR207W_translocate_3 in the cytoplasm. Biding of YLR207W-SRPC-SRC to the translocator SEC61C SRCPC and SRC dissociation, no gene assigned.
- 2 H2O + 2 GTP + YLR207W_translocate_2 -> H+ + 2 phosphate + 2 GDP + YLR207W_translocate_3 in the cytoplasm. Biding of YLR207W-SRPC-SRC to the translocator SEC61C alternative SRCPC and SRC dissociation, no gene assigned.
- 5 Glucose(3)Mannose(9)GlucoseNAc(2)-PP-dolichol + YLR207W -> 5 dolichyl phosphate + YLR207W_G3M9 in the endoplasmic reticulum. YLR207W_ERNG_NG_OSTC_complex ER N-glycosylation, no gene assigned.
- 5 H2O + YLR207W_G3M9 -> 5 D-glucose + YLR207W_G2M9 in the endoplasmic reticulum. YLR207W_ERNG_FLI_NG_Cwh41p_complex ER Glycan trimming I, no gene assigned.
- 5 H2O + YLR207W_G2M9 -> 5 D-glucose + YLR207W_G1M9 in the endoplasmic reticulum. YLR207W_ERNG_FLII_NG_Rot2p_complex ER Glycan trimming II, no gene assigned.
- 5 H2O + YLR207W_G1M9 -> 5 D-glucose + YLR207W_M9 in the endoplasmic reticulum. YLR207W_ERNG_FLIII_NG_Rot2p_complex ER Glycan trimming III, no gene assigned.
- 5 H2O + YLR207W_M9 -> 5 D-mannose + YLR207W_M8 in the endoplasmic reticulum. YLR207W_ERNG_FLIV_NG_Mns1p_complex ER demanosylation I, no gene assigned.
- H2O + GTP + YLR207W_M8 -> H+ + phosphate + GDP + YLR207W_M8_COP_coated in the endoplasmic reticulum. YLR207W_M8_COPII_TransM_ERGL1B_sec_Sec12p_Sar1p_Sec23p_Sec24p_Bet1p_Bos1p_complex Pre budding complex forming for soluble proteins, no gene assigned.
- 21 H2O + 21 ATP + YLR207W_M9 -> 21 H+ + 21 phosphate + 21 ADP + YLR207W_M9_misf in the endoplasmic reticulum. YLR207W M9 ERAD misfold sec Kar2p complex, no gene assigned.
- YLR207W_M9_misf -> YLR207W_M9_misf_G1 in the endoplasmic reticulum. YLR207W M9 ERAD2B, no gene assigned.
- 5 H2O + YLR207W_M9_misf_G1 -> 5 D-mannose + YLR207W_M9_misf_G2 in the endoplasmic reticulum. YLR207W_M9_ER demanosylation_s_ERAD3A_sec_Mns1p_complex, no gene assigned.
- 5 H2O + YLR207W_M9_misf_G2 -> 5 D-mannose + YLR207W_M9_misf_G3 in the endoplasmic reticulum. YLR207W_M9_ERNG_FL_NG_Htm1p_Pdi1P complex ER demanosylation, no gene assigned.
- YLR207W_M9_misf_G3 -> YLR207W_M9_misf_G4 in the endoplasmic reticulum. YLR207W M9 GPImisfoldII, no gene assigned.
- YLR207W_M9_misf_G4 -> YLR207W_M9_misf_G5 in the endoplasmic reticulum. YLR207W M9 sec Cue1p Ubc6p Ubc7p Hrd1p Hrd3p Der1p complex, no gene assigned.
- YLR207W_M9_misf_G4 -> YLR207W_M9_misf_G5 in the endoplasmic reticulum. YLR207W M9 ERADM2 sec Cue1p Ubc6p Ubc7p Doa10p complex, no gene assigned.
- YLR207W_M9_misf -> YLR207W_M9_misf2 in the endoplasmic reticulum. YLR207W M9 cycle accumulation, no gene assigned.
- 210 H2O + 210 ATP + YLR207W_M9_misf2 -> 210 H+ + 210 phosphate + 210 ADP + YLR207W_M9_misfolding_acc in the endoplasmic reticulum. YLR207W M9 cycle accumulation sec acc kar2p complex, no gene assigned.
- YLR208W_peptide -> YLR208W_folding in the cytoplasm. YLR208W folding into c, no gene assigned.
- YLR208W_folding -> YLR208W_misfolding in the cytoplasm. YLR208W Misfolding, no gene assigned.
- YLR208W_misfolding -> YLR208W_subunit in the cytoplasm. YLR208W Misfolding, no gene assigned.
- 386 H2O + 386 ATP + YLR208W_subunit -> 386 H+ + 386 phosphate + 23 L-glutamate + 2 L-methionine + 23 L-alanine + 7 L-glutamine + 386 ADP + 17 L-aspartate + 22 L-glycine + 8 L-arginine + 13 L-asparagine + 26 L-serine + 3 L-cysteine + 12 L-histidine + 16 L-isoleucine + 10 L-proline + 18 L-threonine + 15 L-tryptophan + 7 L-tyrosine + 24 L-leucine + 20 L-lysine + 5 L-phenylalanine + 27 L-valine in the cytoplasm. r_YLR208W_subunit_degradation, no gene assigned.
- YLR292C_peptide -> YLR292C_folding in the cytoplasm. YLR292C folding into c, no gene assigned.
- YLR292C_folding -> YLR292C_misfolding in the cytoplasm. YLR292C Misfolding, no gene assigned.
- YLR292C_misfolding -> YLR292C_subunit in the cytoplasm. YLR292C Misfolding, no gene assigned.
- 250 H2O + 250 ATP + YLR292C_subunit -> 250 H+ + 250 phosphate + 17 L-glutamate + 7 L-methionine + 20 L-alanine + 9 L-glutamine + 250 ADP + 8 L-aspartate + 8 L-glycine + 9 L-arginine + 12 L-asparagine + 8 L-serine + 3 L-cysteine + 2 L-histidine + 11 L-isoleucine + 7 L-proline + 11 L-threonine + 2 L-tryptophan + 2 L-tyrosine + 32 L-leucine + 13 L-lysine + 6 L-phenylalanine + 7 L-valine in the cytoplasm. r_YLR292C_subunit_degradation, no gene assigned.
- YLR378C_peptide -> YLR378C_translocate_1 in the cytoplasm. YLR378C_Post_translation_PSTA_sec_RAC_complex, no gene assigned.
- H2O + ATP + YLR378C_translocate_1 -> H+ + phosphate + ADP + YLR378C_translocate_2 in the cytoplasm. YLR378C_Post_translation_PSTA_sec_Ssa1_Ydj1_Snl1_complex, no gene assigned.
- YLR378C_translocate_2 -> YLR378C_translocate_3 in the cytoplasm. YLR378C_Post_translation_PSTA_sec_SEC61SEC63C_complex, no gene assigned.
- YLR459W_peptide -> YLR459W_translocate_1 in the cytoplasm. YLR459W signal peptide recognition, no gene assigned.
- YLR459W_translocate_1 -> YLR459W_translocate_2 in the cytoplasm. YLR459W signal peptide recognition, no gene assigned.
- 2 H2O + 2 GTP + YLR459W_translocate_2 -> H+ + 2 phosphate + 2 GDP + YLR459W_translocate_3 in the cytoplasm. Biding of YLR459W-SRPC-SRC to the translocator SEC61C SRCPC and SRC dissociation, no gene assigned.
- 2 H2O + 2 GTP + YLR459W_translocate_2 -> H+ + 2 phosphate + 2 GDP + YLR459W_translocate_3 in the cytoplasm. Biding of YLR459W-SRPC-SRC to the translocator SEC61C alternative SRCPC and SRC dissociation, no gene assigned.
- YML012W_peptide -> YML012W_translocate_1 in the cytoplasm. YML012W signal peptide recognition, no gene assigned.
- YML012W_translocate_1 -> YML012W_translocate_2 in the cytoplasm. YML012W signal peptide recognition, no gene assigned.
- 2 H2O + 2 GTP + YML012W_translocate_2 -> H+ + 2 phosphate + 2 GDP + YML012W_translocate_3 in the cytoplasm. Biding of YML012W-SRPC-SRC to the translocator SEC61C SRCPC and SRC dissociation, no gene assigned.
- 2 H2O + 2 GTP + YML012W_translocate_2 -> H+ + 2 phosphate + 2 GDP + YML012W_translocate_3 in the cytoplasm. Biding of YML012W-SRPC-SRC to the translocator SEC61C alternative SRCPC and SRC dissociation, no gene assigned.
- YML013W_peptide -> YML013W_translocate_1 in the cytoplasm. YML013W_Post_translation_PSTA_sec_RAC_complex, no gene assigned.